Entner-Doudoroff pathway III (semi-phosphorylative) in an organism or community that the file does not name
Subsystem of output_orthofinder_from_HS (PaulineGHG/aucomana), a genome-scale metabolic model of an organism or community that the file does not name. It holds 5 reactions and 8 genes.

- 2-phospho-D-glycerate <=> H2O + phosphoenolpyruvate in the cytosol. phosphopyruvate hydratase, encoded by EC042_2978.
- H+ + phosphoenolpyruvate + ADP => pyruvate + ATP in the cytosol. pyruvate kinase I, encoded by (EC042_2021) or (EC042_1843).
- 2-phospho-D-glycerate <=> 3-phospho-D-glycerate in the cytosol. 2,3-bisphosphoglycerate-dependent phosphoglycerate mutase, encoded by (EC042_3922) or (EC042_0775).
- 2-dehydro-3-deoxy-D-gluconate + ATP => H+ + 2-dehydro-3-deoxy-D-gluconate 6-phosphate + ADP in the cytosol. 2-dehydro-3-deoxygluconokinase, encoded by EC042_3821.
- 2-dehydro-3-deoxy-D-gluconate 6-phosphate => pyruvate + D-glyceraldehyde 3-phosphate in the cytosol. 2-dehydro-3-deoxyphosphogluconate aldolase/4-hydroxy-2-oxoglutarate aldolase, encoded by (EC042_4049) or (EC042_2017).